One subsystem of AGORA2 Escherichia coli JB1 95, a genome-scale metabolic model of Escherichia coli JB1 95, version 2.01: 32 reactions and 52 genes.

reaction | equation | compartment | EC | gene rule | PMID
2-dehydro-3-deoxy-D-pentonate aldolase | 2-Dehydro-3-deoxy-L-pentonate ⇌ glycolaldehyde + Pyruvate | cytosol | - | WP_001198699.1 | -
2-Dehydro-3-deoxy-D-fuconate glycolaldehyde | 2-Dehydro-3-deoxy-D-fuconate ⇌ (R)-lactaldehyde + Pyruvate | cytosol | - | WP_001198699.1 | -
lacaldehyde reductase (R-propane-1,2-diol forming) | H+ + (R)-lactaldehyde + NADH ⇌ (R)-propane-1,2-diol + NAD+ | cytosol | 1.1.1.77 | WP_000009268.1 or ECJB195_RS10690 or WP_000013588.1 | -
Lacaldehyde reductase (R-propane-1,2-diol forming), NADPH | H+ + (R)-lactaldehyde + NADPH ⇌ (R)-propane-1,2-diol + NADP+ | cytosol | 1.1.1.21 | WP_001058807.1 | -
arabinose-5-phosphate isomerase | D-ribulose 5-phosphate(2-) ⇌ D-Arabinose 5-phosphate | cytosol | 5.3.1.13 | (ECJB195_RS12620 or ECJB195_RS10600) or ECJB195_RS10445 | -
ATP:D-arabinose 5-phosphotransferase | D-Arabinose + ATP ⇌ ADP + D-Arabinose 5-phosphate + H+ | cytosol | - | ECJB195_RS14395 | -
L-Arabitol:NAD+ 1-oxidoreductase | L-arabinitol + NAD+ ⇌ L-arabinose + H+ + NADH | cytosol | - | WP_001058807.1 | -
L-arabinitol:NADP oxidoreductase | L-arabinitol + NADP+ ⇌ L-arabinose + H+ + NADPH | cytosol | 1.1.1.21 | WP_001058807.1 | -
L-arabinose isomerase | L-arabinose ⇌ L-Ribulose | cytosol | 5.3.1.4 | (WP_000151740.1 or ECJB195_RS03915) or (ECJB195_RS08130 or WP_001170683.1 or ECJB195_RS21985) | -
altronate hydrolase | D-Altronate → 2-Dehydro-3-deoxy-D-gluconate + H2O | cytosol | 4.2.1.7 | ECJB195_RS12090 or WP_001199376.1 | -
2-dehydro-3-deoxygluconokinase | 2-Dehydro-3-deoxy-D-gluconate + ATP → 2-Dehydro-3-deoxy-D-gluconate 6-phosphate + ADP + H+ | cytosol | 2.7.1.178, 2.7.1.45 | ECJB195_RS05335 | -
2-deoxy-D-gluconate 3-dehydrogenase | 2-Dehydro-3-deoxy-D-gluconate + NAD+ ⇌ 2,5-Diketo-3-deoxy-D-gluconate + H+ + NADH | cytosol | - | WP_000603508.1 or ECJB195_RS10450 | -
2-deoxy-D-gluconate 3-dehydrogenase | 2-Deoxy-D-gluconate + NAD+ ⇌ 3-Dehydro-2-deoxy-D-gluconate + H+ + NADH | cytosol | - | WP_000603508.1 or ECJB195_RS10450 | -
D ribose aldose ketose isomerase | D-ribose ⇌ D-ribulose | cytosol | - | ECJB195_RS23820 | -
L-Galactono-1,4-lactone:oxygen 3-oxidoreductase | L-Galactono-1,4-lactone + O2 ⇌ L-ascorbate + Hydrogen peroxide + H+ | cytosol | - | WP_000853970.1 | -
D-Galactono-1,4-lactone hydroxyacylhydrolase | gamma-D-Galactonolactone + H2O ⇌ D-Galactonate + H+ | cytosol | - | WP_000635545.1 | -
ATP:D-galacturonate 1-phosphotransferase | ATP + D-Galacturonate ⇌ ADP + D-Galacturonate 1-phosphate | cytosol | - | WP_001369718.1 | -
glucuronate isomerase (D-glucuronate) | D-glucuronate ⇌ D-Fructuronate | cytosol | 5.3.1.12 | (ECJB195_RS12095 or WP_000187442.1) or WP_000586499.1 | -
Mannonate oxidoreductase | D-Mannonate + NAD+ ⇌ D-Fructuronate + H+ + NADH | cytosol | 1.1.1.57 | (WP_000848220.1 or WP_000527750.1 or ECJB195_RS04630 or ECJB195_RS07570) or WP_000208201.1 | -
glucuronate isomerase (D-galacturonate) | D-Galacturonate ⇌ D-Tagaturonate | cytosol | 5.3.1.12 | (WP_000187442.1 or ECJB195_RS12095) or WP_000586499.1 | -
tagaturonate reductase | D-Altronate + NAD+ ⇌ H+ + NADH + D-Tagaturonate | cytosol | 1.1.1.58 | WP_000854615.1 or ECJB195_RS07435 | -
3-keto-L-gulonate 6-phosphate decarboxylase | 3-keto-L-gulonate-6-phosphate + H+ → CO2 + L-Xylulose 5-phosphate | cytosol | 4.1.1.85 | ECJB195_RS18300 | -
L-ribulose-5-phosphate 3-epimerase | L-Ribulose 5-phosphate ⇌ L-Xylulose 5-phosphate | cytosol | 5.1.3.22, 5.-.-.- | 869682.4.1617_37.peg or 869682.4.2649_38.peg | -
D-mannonate hydrolyase | D-Mannonate → 2-Dehydro-3-deoxy-D-gluconate + H2O | cytosol | 4.2.1.8 | ECJB195_RS04635 or WP_000438591.1 | -
ATP:D-ribulose-5-phosphate 1-phosphotransferase | ATP + D-ribulose 5-phosphate(2-) ⇌ ADP + H+ + D-Ribulose 1,5-bisphosphate | cytosol | 2.7.1.19 | WP_001274680.1 or ECJB195_RS04265 | -
L-ribulose-phosphate 4-epimerase | L-Ribulose 5-phosphate ⇌ D-xylulose 5-phosphate(2-) | cytosol | 5.1.3.4 | ECJB195_RS03920 or WP_000893162.1 or WP_000888666.1 | -
Rhamnulokinase | ATP + L-xylulose ⇌ ADP + H+ + L-Xylulose 1-phosphate | cytosol | 2.7.1.5 | WP_000144043.1 or ECJB195_RS18085 | -
UDP-glucose 4,6-hydro-lyase (UDP-4-dehydro-6-deoxy-D-glucose-forming) | UDPglucose ⇌ H2O + UDP-4-dehydro-6-deoxy-D-glucose | cytosol | - | WP_000438591.1 or ECJB195_RS04635 | -
UDPglucoseNAD+ oxidoreductase | H2O + 2 NAD+ + UDPglucose ⇌ 3 H+ + 2 NADH + UDP-D-glucuronate | cytosol | 1.1.1.22 | WP_000704787.1 or ECJB195_RS21940 | -
xylose isomerase | aldehydo-D-xylose ⇌ D-xylulose | cytosol | 5.3.1.5 | (ECJB195_RS05565 or WP_001149576.1) or (ECJB195_RS08920 or WP_000790010.1) | -
3-Dehydro-L-gulonate:NAD+ 2-oxidoreductase | 3-dehydro-L-gulonate + NADP+ ⇌ (4R,5S)-4,5,6-trihydroxy-2,3-dioxohexanoate + H+ + NADPH | cytosol | 1.1.1.130 | ECJB195_RS05615 or ECJB195_RS05615 | -
2,3 dioxo-L-gulonate reductase | (4R,5S)-4,5,6-trihydroxy-2,3-dioxohexanoate + H+ + NADH → 3-dehydro-L-gulonate + NAD+ | cytosol | 1.1.1.- | ECJB195_RS05615 or ECJB195_RS05615 | -

Subsystem: Pentose and glucuronate interconversions